Transport, solvent extrusion in an organism or community that the file does not name
Subsystem of P2_D4 (Mvgnu/glyclact), a genome-scale metabolic model of an organism or community that the file does not name. It holds 16 reactions and 12 genes.
The model file names no subsystems; reactions are grouped by the subsystem or pathway that their identifiers have in BiGG, VMH, KEGG or MetaCyc, so a group may be only a fragment of its pathway.

1. Ampicilin  transport out via proton antiport TtgABC system  periplasmexternal
   Ampicillin [periplasm] + H+ [periplasm] -> Ampicillin [extracellular space] + H+ [cytosol]
   Genes: (EOLJMFIJ_00084 and EOLJMFIJ_00085 and EOLJMFIJ_00086) or (EOLJMFIJ_02612 and EOLJMFIJ_02613 and EOLJMFIJ_02614)

2. Chloramphenicol extrusion
   Chloramphenicol [cytosol] + H+ [periplasm] -> Chloramphenicol [extracellular space] + H+ [cytosol]
   Genes: (EOLJMFIJ_00084 and EOLJMFIJ_00085 and EOLJMFIJ_00086) or (EOLJMFIJ_02612 and EOLJMFIJ_02613 and EOLJMFIJ_02614)

3. Formaldehyde extrusion pump
   Formaldehyde [cytosol] + H+ [periplasm] -> Formaldehyde [extracellular space] + H+ [cytosol]
   Genes: EOLJMFIJ_00578 and EOLJMFIJ_03171 and EOLJMFIJ_03172

4. Formaldehyde extrusion  pp
   Formaldehyde [cytosol] + H+ [periplasm] -> Formaldehyde [periplasm] + H+ [cytosol]
   Genes: EOLJMFIJ_01030

5. Indole 3 acetic acid export  periplasm
   H+ [periplasm] + Indole 3 acetate [cytosol] -> H+ [cytosol] + Indole 3 acetate [periplasm]
   Genes: EOLJMFIJ_03560

6. Indole transport out via proton antiport  cytosolexternal
   H+ [periplasm] + Indole [cytosol] -> H+ [cytosol] + Indole [extracellular space]
   Genes: (EOLJMFIJ_00084 and EOLJMFIJ_00085 and EOLJMFIJ_00086) or (EOLJMFIJ_02612 and EOLJMFIJ_02613 and EOLJMFIJ_02614)

7. Indole transport out via proton antiport  periplasmexternal
   H+ [periplasm] + Indole [periplasm] -> H+ [cytosol] + Indole [extracellular space]
   Genes: (EOLJMFIJ_00084 and EOLJMFIJ_00085 and EOLJMFIJ_00086) or (EOLJMFIJ_02612 and EOLJMFIJ_02613 and EOLJMFIJ_02614)

8. M xylene  transport out via proton antiport  cytosolexternal
   H+ [periplasm] + M-Xylene [cytosol] -> H+ [cytosol] + M-Xylene [extracellular space]
   Genes: (EOLJMFIJ_00084 and EOLJMFIJ_00085 and EOLJMFIJ_00086) or (EOLJMFIJ_02612 and EOLJMFIJ_02613 and EOLJMFIJ_02614)

9. M xylene transport out via proton antiport  periplasmexternal
   H+ [periplasm] + M-Xylene [periplasm] -> H+ [cytosol] + M-Xylene [extracellular space]
   Genes: (EOLJMFIJ_00084 and EOLJMFIJ_00085 and EOLJMFIJ_00086) or (EOLJMFIJ_02612 and EOLJMFIJ_02613 and EOLJMFIJ_02614)

10. P xylene  transport out via proton antiport  cytosolexternal
   H+ [periplasm] + P-methyltoluene [cytosol] -> H+ [cytosol] + P-methyltoluene [extracellular space]
   Genes: (EOLJMFIJ_00084 and EOLJMFIJ_00085 and EOLJMFIJ_00086) or (EOLJMFIJ_02612 and EOLJMFIJ_02613 and EOLJMFIJ_02614)

11. P xylene transport out via proton antiport  periplasmexternal
   H+ [periplasm] + P-methyltoluene [periplasm] -> H+ [cytosol] + P-methyltoluene [extracellular space]
   Genes: (EOLJMFIJ_00084 and EOLJMFIJ_00085 and EOLJMFIJ_00086) or (EOLJMFIJ_02612 and EOLJMFIJ_02613 and EOLJMFIJ_02614)

12. Toluene  transport out via proton antiport  cytosolexternal
   H+ [periplasm] + Toluene [cytosol] -> H+ [cytosol] + Toluene [extracellular space]
   Genes: (EOLJMFIJ_00084 and EOLJMFIJ_00085 and EOLJMFIJ_00086) or (EOLJMFIJ_02612 and EOLJMFIJ_02613 and EOLJMFIJ_02614)

13. Toluene  transport out via proton antiport  cytosolperiplasm
   H+ [periplasm] + Toluene [cytosol] -> H+ [cytosol] + Toluene [periplasm]
   Genes: EOLJMFIJ_01025

14. Toluene transport out via proton antiport  periplasmexternal
   H+ [periplasm] + Toluene [periplasm] -> H+ [cytosol] + Toluene [extracellular space]
   Genes: (EOLJMFIJ_00084 and EOLJMFIJ_00085 and EOLJMFIJ_00086) or (EOLJMFIJ_02612 and EOLJMFIJ_02613 and EOLJMFIJ_02614)

15. Tetracycline transport via TtgABC  system
   H+ [periplasm] + Tetracycline [cytosol] -> H+ [cytosol] + Tetracycline [extracellular space]
   Genes: (EOLJMFIJ_00084 and EOLJMFIJ_00085 and EOLJMFIJ_00086) or (EOLJMFIJ_02612 and EOLJMFIJ_02613 and EOLJMFIJ_02614)

16. Tetracycline Efflux  MSF
   H+ [periplasm] + Tetracycline [cytosol] -> H+ [cytosol] + Tetracycline [periplasm]
   Genes: EOLJMFIJ_01025